# Glycerolipid metabolism - Bifidobacterium longum NCC2705
KEGG pathway blo00561
Organism: Bifidobacterium longum NCC2705 (Prokaryotes > Bacteria > Actinomycetota > Bifidobacterium)
Genes are placed on KEGG's reference pathway by orthology. The organism may not use every step.
Class: Metabolism > Lipid metabolism

[Reactions]
* 1-Acyl-sn-glycerol 3-phosphate => Phosphatidate. Phosphatidate + CoA <=> 1-Acyl-sn-glycerol 3-phosphate + Acyl-CoA (R02241, EC 2.3.1.51). Catalysed by 1-acyl-sn-glycerol-3-phosphate acyltransferase: BL1424.
* sn-Glycerol 3-phosphate => Glycerol. sn-Glycerol 3-phosphate + H2O <=> Glycerol + Orthophosphate (R00841, EC 3.1.3.21). Catalysed by glycerol-1-phosphatase: BL1049.
* Digalactosyl-diacylglycerol => 1,2-Diacyl-3-beta-D-galactosyl-sn-glycerol. Digalactosyl-diacylglycerol + H2O <=> 1,2-Diacyl-3-beta-D-galactosyl-sn-glycerol + D-Galactose (R04470, EC 3.2.1.22). Catalysed by alpha-galactosidase: aga (BL1518).
* D-Glyceraldehyde <=> D-Glycerate. D-Glyceraldehyde + NAD+ + H2O <=> D-Glycerate + NADH + H+ (R01752, EC 1.2.1.3). Catalysed by aldehyde dehydrogenase (NAD+): aldH (BL1124).
* D-Glycerate => 2-Phospho-D-glycerate. D-Glycerate + ATP <=> 2-Phospho-D-glycerate + ADP (R08572, EC 2.7.1.165). Catalysed by glycerate 2-kinase: glxK (BL0845).
